1196166.3 (emmamglass/PATHGENN): Folate biosynthesis
Organism: Listeria monocytogenes serotype 1/2a str. 10-0813
14 reactions and 11 genes.
The model file names no subsystems; reactions are grouped by the subsystem or pathway that their identifiers have in BiGG, VMH, KEGG or MetaCyc, so a group may be only a fragment of its pathway.
Identifiers like fmo:C4N19_01830 are KEGG genes, often of other species, which seem to stand in for this genome's matching genes.

- H2O + GTP → Formamidopyrimidine nucleoside triphosphate + H+ in the cytosol. Gtp 8,9-Hydrolase (EC 3.5.4.16), encoded by fmo:C4N19_01830 or lmo:lmo1933.
- H2O + Formamidopyrimidine nucleoside triphosphate ⇌ 2,5-Diaminopyrimidine nucleoside triphosphate + Formate + H+ in the cytosol. Formamidopyrimidine Nucleoside Triphosphate Amidohydrolase (EC 3.5.4.16), encoded by fmo:C4N19_01830 or lmo:lmo1933.
- 2,5-Diaminopyrimidine nucleoside triphosphate ⇌ 2,5-Diamino-6-(5'-triphosphoryl-3',4'-trihydroxy-2'-oxopentyl)- amino-4-oxopyrimidine in the cytosol. 2,5-Diaminopyrimidine Nucleoside Triphosphate Mutase (EC 3.5.4.16), encoded by fmo:C4N19_01830 or lmo:lmo1933.
- 2,5-Diamino-6-(5'-triphosphoryl-3',4'-trihydroxy-2'-oxopentyl)- amino-4-oxopyrimidine → 7,8-Dihydroneopterin 3'-triphosphate + H2O in the cytosol. 2-Amino-4-Hydroxy-6-(Erythro-1,2,3-Trihydroxypropyl) Dihydropteridine Triphosphate Hydrolase (EC 3.5.4.16), encoded by fmo:C4N19_01830 or lmo:lmo1933.
- H2O + 7,8-Dihydroneopterin 3'-triphosphate → Dihydroneopterin phosphate + PPi + H+ in the cytosol. Dihydroneopterin triphosphate pyrophosphatase (EC 3.6.1.-, 3.6.1.67), encoded by nit:NAL212_2038.
- 3 H2O + 7,8-Dihydroneopterin 3'-triphosphate → 3 Phosphate + 2 H+ + Dihydroneopterin in the cytosol. 2-Amino-4-Hydroxy-6-(Erythro-1,2,3-Trihydroxypropyl) Dihydropteridine Triphosphate Phosphohydrolase (Alkaline Optimum) (EC 3.1.3.1), encoded by llm:llmg_1854.
- Dihydroneopterin ⇌ Glycolaldehyde + 6-hydroxymethyl dihydropterin in the cytosol. Dihydroneopterin Aldolase (EC 4.1.2.25), encoded by lmt:LMRG_02839.
- ATP + 6-hydroxymethyl dihydropterin ⇌ 2-Amino-4-hydroxy-6-hydroxymethyl-7-8-dihydropteridinediphosphate + AMP + 2 H+ in the cytosol. 2-amino-4-hydroxy-6-hydroxymethyldihydropteridine diphosphokinase (EC 2.7.6.3), encoded by lmt:LMRG_02838.
- ABEE + 2-Amino-4-hydroxy-6-hydroxymethyl-7-8-dihydropteridinediphosphate → PPi + Dihydropteroate in the cytosol. (2-amino-4-hydroxy-7,8-dihydropteridin-6-yl)methyl-diphosphate:4-aminobenzoate 2-amino-4-hydroxydihydropteridine-6-methenyltransferase (EC 2.5.1.15), encoded by lmo:lmo0224.
- L-Glutamate + Dihydropteroate + ATP → Dihydrofolate + ADP + Phosphate + H+ in the cytosol. 7,8-dihydrofolate synthetase (EC 6.3.2.12, 6.3.2.17), encoded by lmn:LM5578_1697.
- ABEE + 6-hydroxymethyl dihydropterin ⇌ H2O + Dihydropteroate in the cytosol. 2-Amino-4-hydroxy-6-hydroxymethyl-7,8-dihydropteridine:4- (EC 2.5.1.15), encoded by lmo:lmo0224.
- H2O + GTP → 8-amino-2,12,12-trihydroxy-4,4a,5a,6,9,10,11,11a,12,12a-decahydro-[1,3,2]dioxaphosphinino[4',5':5,6]pyrano[3,2-g]pteridine 2-oxide + PPi + H+ in the cytosol. Molybdenum Cofactor Biosynthesis Protein 1 (EC 4.1.99.18), encoded by lmo:lmo1047.
- L-Glutamine + Chorismate ⇌ ADC + L-Glutamate in the cytosol. Aminodeoxychorismate Synthase (EC 2.6.1.85), encoded by hco:LOKO_02855 or lmo:lmo2750.
- ADC → Pyruvate + H+ + ABEE in the cytosol. Aminodeoxychorismate Lyase (EC 4.1.3.38), encoded by lmo:lmo2750.

Genes: lmt:LMRG_02839, lmt:LMRG_02838, lmn:LM5578_1697, fmo:C4N19_01830, lmo:lmo1933, nit:NAL212_2038, lmo:lmo1047, lmo:lmo0224, hco:LOKO_02855, lmo:lmo2750, llm:llmg_1854